Citric acid cycle in Clostridium clostridioforme CM201
Subsystem of AGORA2 Clostridium clostridioforme CM201, a genome-scale metabolic model of Clostridium clostridioforme CM201, version 2.01. It holds 15 reactions and 18 genes.

1. Aconitase, EC 4.2.1.3
   Citrate <=> Isocitrate  (cytosol)
   Genes: 999410.3.5814_2.peg

2. Isocitrate Dehydrogenase (NADP), EC 1.1.1.42
   Isocitrate + Nicotinamide adenine dinucleotide phosphate => 2-Oxoglutarate + Carbon dioxide + Nicotinamide adenine dinucleotide phosphate - reduced  (cytosol)
   Genes: 999410.3.1499_7.peg

3. 2-oxoglutarate dehydrogenase, EC 1.2.4.2
   2-Oxoglutarate + proton + Thiamine diphosphate => 3-Carboxy-1-hydroxypropyl-ThPP + Carbon dioxide  (cytosol)
   Genes: 999410.3.5795_13.peg

4. 3-Carboxy-1-hydroxypropyl-ThPP:lipoamide, EC 1.2.4.2
   3-Carboxy-1-hydroxypropyl-ThPP + lipoamide <=> S-Succinyldihydrolipoamide + Thiamine diphosphate  (cytosol)
   Genes: 999410.3.5795_13.peg

5. Citrate Lyase, EC 4.1.3.6
   Citrate => Acetate + Oxaloacetate  (cytosol)
   Genes: (g.32465.CDS.1555 or g.32465.CDS.929) or (g.32465.CDS.1198 or g.32465.CDS.998 or g.32465.CDS.1402) or (g.32465.CDS.959 or g.32465.CDS.1854)

6. ITP oxaloacetate carboxy lyase adding ITP phosphoenolpyruvate forming, irreversible
   ITP(3-) + Oxaloacetate => Carbon dioxide + IDP(3-) + Phosphoenolpyruvate  (cytosol)
   Genes: g.32465.CDS.4760

7. phosphoenolpyruvate carboxykinase, EC 4.1.1.49
   ATP + Oxaloacetate <=> ADP + Carbon dioxide + Phosphoenolpyruvate  (cytosol)
   Genes: 999410.3.peg.4386

8. Oxaloacetate synthase, reversible, EC 2.3.3.1, 2.3.3.3, 4.1.3.7
   Citrate + Coenzyme A + proton <=> Acetyl-CoA + Water + Oxaloacetate  (cytosol)
   Genes: 999410.3.2897.peg or 999410.3.5515.peg

9. succinate dehyrdogenase, EC 1.3.99.1
   Flavin adenine dinucleotide reduced + Ubiquinone-8 <=> Flavin adenine dinucleotide oxidized + Ubiquinol-8  (cytosol)
   Genes: unknown gene and g.32465.CDS.2229

10. succinyl-CoA:enzyme N6-(dihydrolipoyl)lysine S-succinyltransferase, irreversible
   dihydrolipoamide + Succinyl-CoA => S-Succinyldihydrolipoamide + Coenzyme A  (cytosol)
   Genes: 999410.3.5795_13.peg

11. fumarate reductase, EC 1.3.99.1
   2-Demethylmenaquinol 8 + Fumarate => 2-Demethylmenaquinone 8 + Succinate  (cytosol)
   Genes: 999410.3.peg.2172

12. succinate dehydrogenase, EC 1.3.5.2
   Flavin adenine dinucleotide oxidized + Succinate <=> Flavin adenine dinucleotide reduced + Fumarate  (cytosol)
   Genes: unknown genes and g.32465.CDS.2229

13. fumarate reductase, EC 1.3.99.1
   Fumarate + Ubiquinol-8 => Ubiquinone-8 + Succinate  (cytosol)

14. Fumarase, EC 4.2.1.2
   Fumarate + Water <=> L-malate  (cytosol)
   Genes: 999410.3.4470_36.peg

15. malic enzyme (NAD), EC 1.1.1.38
   L-malate + Nicotinamide adenine dinucleotide => Carbon dioxide + Nicotinamide adenine dinucleotide - reduced + Pyruvate  (cytosol)
   Genes: g.32465.CDS.3162

Genes: 999410.3.5795_13.peg, 999410.3.5814_2.peg, g.32465.CDS.1555, g.32465.CDS.929, g.32465.CDS.1198, g.32465.CDS.998, g.32465.CDS.1402, g.32465.CDS.959, g.32465.CDS.1854, 999410.3.peg.2172, 999410.3.4470_36.peg, 999410.3.1499_7.peg, g.32465.CDS.3162, g.32465.CDS.4760, 999410.3.2897.peg, 999410.3.5515.peg, 999410.3.peg.4386, g.32465.CDS.2229